AGORA2 Streptococcus pneumoniae EU NP03: genome-scale metabolic model of Streptococcus pneumoniae EU NP03 (version 2.01)
AGORA2 reconstructs the metabolism of human-associated microbes: drafts from KBase/ModelSEED refined with the DEMETER pipeline (Heinken et al. 2023, PMID 36658342).

The model has 1109 reactions, 951 metabolites and 640 genes. Metabolites by compartment: cytosol 804, extracellular space 147.

Subsystems (reactions, genes):
- Exchange/demand reaction: 160, 107
- Transport, extracellular: 142, 122
- Glycerophospholipid metabolism: 123, 15
- Fatty acid synthesis: 92, 3
- Nucleotide interconversion: 54, 24
- Cell wall biosynthesis: 52, 22
- Glycolysis/gluconeogenesis: 30, 31
- Folate metabolism: 23, 17
- Valine, leucine, and isoleucine metabolism: 22, 12
- Pyrimidine synthesis: 22, 15
- Ubiquinone and other terpenoid-quinone biosynthesis: 21, 1
- Methionine and cysteine metabolism: 20, 22
- Starch and sucrose metabolism: 20, 8
- Peptide metabolism: 18, 2
- Pentose phosphate pathway: 18, 16
- Pyruvate metabolism: 15, 18
- Arginine and proline metabolism: 14, 9
- Aminosugar metabolism: 14, 20
- Glycine, serine, alanine, and threonine metabolism: 12, 10
- Vitamin B12 metabolism: 11, 1
- Purine synthesis: 11, 9
- Vitamin B2 metabolism: 11, 9
- Phenylalanine metabolism: 11, 12
- NAD metabolism: 11, 9
- Galactose metabolism: 10, 15
- CoA synthesis: 9, 10
- Terpenoid backbone biosynthesis: 9, 1
- Thiamine metabolism: 9, 12
- Lysine metabolism: 8, 8
- Alanine and aspartate metabolism: 8, 10
- Tryptophan metabolism: 8, 10
- Plant polysaccharide degradation: 8, 2
- Purine catabolism: 7, 6
- Pentose and glucuronate interconversions: 7, 4
- Heme synthesis: 7, 2
- Glutamate metabolism: 6, 5
- Pyrimidine catabolism: 6, 6
- Fructose and mannose metabolism: 6, 7
- Glutathione metabolism: 5, 3
- Drug metabolism: 5, 3
- Squalene and cholesterol synthesis: 5, 5
- Vitamin B6 metabolism: 4, 5
- Nucleotide salvage pathway: 4, 4
- Reactions with no subsystem: 4, 5
- Urea cycle: 4, 2
- Tetrahydrobiopterin metabolism: 3, 2
- Cholesterol metabolism: 3, 2
- Hyaluronan metabolism: 3, 0
- Inositol phosphate metabolism: 3, 1
- Propanoate metabolism: 3, 4
- Glyoxylate and dicarboxylate metabolism: 3, 2
- Tyrosine metabolism: 3, 4
- Butanoate metabolism: 2, 5
- Fatty acid oxidation: 2, 3
- Citric acid cycle: 2, 0
- tRNA Charging: 2, 1
- ROS detoxification: 2, 2
- Benzoate degradation: 1, 1
- Ascorbate and aldarate metabolism: 1, 1
- Biotin metabolism: 1, 3
- Lipopolysaccharide biosynthesis: 1, 1
- Miscellaneous: 1, 1
- Biosynthesis of siderophore group nonribosomal peptides: 1, 1
- Oxidative phosphorylation: 1, 1
- Lipoate metabolism: 1, 1
- Others: 1, 2
- Sulfur metabolism: 1, 2
- Methane metabolism: 1, 0
- Unassigned: 1, 2